One carbon pool by folate in an organism or community that the file does not name
Subsystem of S39_minglc_871_04-11-2021 (andreas-wagner-uzh/community-assembly-2022), a genome-scale metabolic model of an organism or community that the file does not name. It holds 5 reactions.
The model file names no subsystems; reactions are grouped by the subsystem or pathway that their identifiers have in BiGG, VMH, KEGG or MetaCyc, so a group may be only a fragment of its pathway.

- 2 NADH + 2 H+ + Folate -> 2 NAD + Tetrahydrofolate in the cytosol. 5,6,7,8-Tetrahydrofolate:NAD+ oxidoreductase, no gene assigned.
- Tetrahydrofolate + Trimethylsulfonium <-> H+ + 5mthf + dms in the cytosol. Trimethylsulfonium:tetrahydrofolate N-methyltransferase, no gene assigned.
- 2 NADPH + 2 H+ + Folate -> 2 NADP + Tetrahydrofolate in the cytosol. dihydrofolate reductase, no gene assigned.
- H+ + 5-Formiminotetrahydrofolate <-> NH3 + methf in the cytosol. 5-Formiminotetrahydrofolate ammonia-lyase (cyclizing), no gene assigned.
- L-Glutamate + 5-Formyltetrahydrofolate -> Tetrahydrofolate + N-Formyl-L-glutamate in the cytosol. 5-Formyltetrahydrofolate:L-glutamate N-formiminotransferase, no gene assigned.